1717.498 (emmamglass/PATHGENN): Glucosinolate biosynthesis
Organism: Corynebacterium diphtheriae
6 reactions and 1 gene.
The model file names no subsystems; reactions are grouped by the subsystem or pathway that their identifiers have in BiGG, VMH, KEGG or MetaCyc, so a group may be only a fragment of its pathway.
Gene identifiers with a prefix, such as cdi:DIP1127, appear to be sequence matches in KEGG and can belong to other species.

reaction | equation | compartment | EC | gene rule | PMID
rxn13975_c: 2-(2'-methylthio)ethylmalate hydroxymutase | 2-(2'-Methylthio)ethylmalate ⇌ 3-(2'-Methylthio)ethylmalate | cytosol | 5.4.4.- | cdi:DIP1127 | -
rxn14156_c: 2-(3'-methylthio)heptylmalate hydroxymutase | 2-(7'-Methylthio)heptylmalate ⇌ 3-(7'-Methylthio)heptylmalate | cytosol | 5.4.4.- | cdi:DIP1127 | -
rxn14059_c: 2-(3'-methylthio)butylmalate hydroxymutase | 2-(4'-Methylthio)butylmalate ⇌ 3-(4'-Methylthio)butylmalate | cytosol | 5.4.4.- | cdi:DIP1127 | -
rxn14278_c: 2-(3'-methylthio)pentylmalate hydroxymutase | 2-(5'-Methylthio)pentylmalate ⇌ 3-(5'-Methylthio)pentylmalate | cytosol | 5.4.4.- | cdi:DIP1127 | -
rxn13995_c: 2-(3'-methylthio)hexylmalate hydroxymutase | 2-(6'-Methylthio)hexylmalate ⇌ 3-(6'-Methylthio)hexylmalate | cytosol | 5.4.4.- | cdi:DIP1127 | -
rxn14248_c: 2-(3'-methylthio)propylmalate hydroxymutase | 2-(3'-Methylthio)propylmalate ⇌ 3-(3'-Methylthio)propylmalate | cytosol | 5.4.4.- | cdi:DIP1127 | -